Taurine and hypotaurine metabolism in Anaerolinea thermolimosa
Subsystem of 229919.9 (emmamglass/ProbioticsAndWomensHealth), a genome-scale metabolic model of Anaerolinea thermolimosa. It holds 4 reactions and 4 genes.
The model file names no subsystems; reactions are grouped by the subsystem or pathway that their identifiers have in BiGG, VMH, KEGG or MetaCyc, so a group may be only a fragment of its pathway.
Identifiers like achr:C2U31_11105 are KEGG genes, often of other species, which seem to stand in for this genome's matching genes.

1. Acetate Kinase (Ec:2.7.2.1) (rxn34299_c), EC 2.7.2.15
   ATP + Acetate <-> ADP + Acetylphosphate  (cytosol)
   Genes: achr:C2U31_11105

2. (5-L-Glutamyl)-Peptide:Taurine 5-Glutamyltransferase (rxn06025_c), EC 2.3.2.2
   Taurine + (5-L-Glutamyl)-peptide <-> 5-Glutamyl-taurine + Peptide  (cytosol)
   Genes: atm:ANT_05220

3. Taurine:2-oxoglutarate aminotransferase (rxn01233_c), EC 2.6.1.55
   2-Oxoglutarate + Taurine <-> Sulfoacetaldehyde + L-Glutamate  (cytosol)
   Genes: atm:ANT_17260

4. Taurine:ferricytochrome-c oxidoreductase (deaminating) (rxn01234_c), EC 1.4.2.-
   H2O + 2 Cytochrome c3+ + Taurine <-> NH3 + 2 H+ + 2 Cytochrome c2+ + Sulfoacetaldehyde  (cytosol)
   Genes: bxe:Bxe_B0684

Genes: achr:C2U31_11105, atm:ANT_05220, atm:ANT_17260, bxe:Bxe_B0684